One subsystem of Path2Models BMID000000142787, a genome-scale metabolic model of Listeria monocytogenes serotype 4a (strain L99): 40 reactions and 55 genes.
The model assigns no subsystems; reactions are grouped by the KEGG pathway of their KEGG reaction, so a group may be only a fragment of its pathway. Arrows are two-way because the pipeline did not curate directions.

1. D-fructose-1,6-bisphosphate D-glyceraldehyde-3-phosphate-lyase (glycerone-phosphate-forming), EC 4.1.2.13
   D-fructofuranose 1,6-bisphosphate(4-) <=> D-glyceraldehyde 3-phosphate + glycerone phosphate  (intracellular)
   Genes: lmo4a_0377 or lmo4a_2194 or lmo4a_2195 or lmo4a_2557

2. D-glyceraldehyde-3-phosphate:NAD+ oxidoreductase (phosphorylating), EC 1.2.1.12, 1.2.1.13, 1.2.1.59
   H(+) + NADH(2-) + 3-phosphonato-D-glyceroyl phosphate(4-) <=> D-glyceraldehyde 3-phosphate + NAD(+) + phosphate  (intracellular)
   Genes: lmo4a_2462

3. D-glyceraldehyde-3-phosphate aldose-ketose-isomerase, EC 5.3.1.1
   glycerone phosphate <=> D-glyceraldehyde 3-phosphate  (intracellular)
   Genes: lmo4a_0363 or lmo4a_2460

4. D-glyceraldehyde-3-phosphate:NADP+ oxidoreductase (phosphorylating), EC 1.2.1.13, 1.2.1.59
   H(+) + 3-phosphonato-D-glyceroyl phosphate(4-) + NADPH <=> NADP(+) + D-glyceraldehyde 3-phosphate + phosphate  (intracellular)
   Genes: lmo4a_2462

5. Ethanol:NADP+ oxidoreductase, EC 1.1.1.1, 1.1.1.184, 1.1.1.191, 1.1.1.2, 1.1.1.21, 1.1.1.215, 1.1.1.263, 1.1.1.265, 1.1.1.283, 1.1.1.71, 1.1.1.72, 1.1.1.79, 1.1.1.91
   H(+) + NADPH + acetaldehyde <=> ethanol + NADP(+)  (intracellular)
   Genes: lmo4a_1694

6. ethanol:NAD+ oxidoreductase, EC 1.1.1.1, 1.1.1.6, 1.1.1.71, 1.1.1.78
   H(+) + NADH(2-) + acetaldehyde <=> ethanol + NAD(+)  (intracellular)
   Genes: lmo4a_1694

7. ethanol:cytochrome c oxidoreductase, EC 1.1.2.8
   2 H(+) + 2 ferrocytochrome c + acetaldehyde <=> 2 ferricytochrome c + ethanol  (intracellular)
   Genes: lmo4a_1694

8. ethanol:cytochrome c oxidoreductase, EC 1.1.2.7
   2 H(+) + 2 a reduced cytochrome cL + acetaldehyde <=> ethanol + 2 Cytochrome cL  (intracellular)
   Genes: lmo4a_1694

9. (S)-Lactate:NAD+ oxidoreductase, EC 1.1.1.27
   H(+) + NADH(2-) + pyruvate <=> (S)-lactate + NAD(+)  (intracellular)
   Genes: lmo4a_0226 or lmo4a_1590 or lmo4a_1724

10. enzyme N6-(dihydrolipoyl)lysine:NAD+ oxidoreductase, EC 1.8.1.4
   H(+) + NADH(2-) + Enzyme N6-(lipoyl)lysine <=> dihydrolipoylprotein + NAD(+)  (intracellular)
   Genes: lmo4a_1064 or lmo4a_1428 or lmo4a_1429 or lmo4a_1430 or lmo4a_1431 or lmo4a_1061 or lmo4a_1062 or lmo4a_1063

11. acetyl-CoA:enzyme N6-(dihydrolipoyl)lysine S-acetyltransferase, EC 2.3.1.12
   dihydrolipoylprotein + acetyl-CoA(4-) <=> CoA + [Dihydrolipoyllysine-residue acetyltransferase] S-acetyldihydrolipoyllysine  (intracellular)
   Genes: lmo4a_1063 or lmo4a_1061 or lmo4a_1062 or lmo4a_1064 or lmo4a_1428

12. R03270, EC 1.2.4.1
   H(+) + [Dihydrolipoyllysine-residue acetyltransferase] S-acetyldihydrolipoyllysine + Thiamine diphosphate <=> 2-Hydroxyethyl-ThPP + Enzyme N6-(lipoyl)lysine  (intracellular)
   Genes: lmo4a_1061 or lmo4a_1062 or lmo4a_1063 or lmo4a_1064 or lmo4a_1428

13. pyruvate:thiamin diphosphate acetaldehydetransferase (decarboxylating), EC 1.2.4.1, 2.2.1.6, 4.1.1.1
   H(+) + H(+) + pyruvate + Thiamine diphosphate <=> CO(2) + 2-Hydroxyethyl-ThPP  (intracellular)
   Genes: lmo4a_1061 or lmo4a_1062 or lmo4a_2035 or lmo4a_2036 or lmo4a_2057 or lmo4a_1063 or lmo4a_1064 or lmo4a_1428

14. pyruvate:ferredoxin 2-oxidoreductase (CoA-acetylating), EC 1.2.7.-, 1.2.7.1
   H(+) + CO(2) + reduced ferredoxin + acetyl-CoA(4-) <=> CoA + oxidized ferredoxin + pyruvate  (intracellular)
   Genes: lmo4a_1061 or lmo4a_1062 or lmo4a_1063 or lmo4a_1064 or lmo4a_1428 or lmo4a_1463 or lmo4a_1974 or lmo4a_0839

15. ATP:pyruvate 2-O-phosphotransferase, EC 2.7.1.40
   pyruvate + ATP <=> H(+) + ADP + phosphoenolpyruvate  (intracellular)
   Genes: lmo4a_1626 or lmo4a_1986 or lmo4a_0422

16. 2-phospho-D-glycerate hydro-lyase (phosphoenolpyruvate-forming), EC 4.2.1.11
   H2O + phosphoenolpyruvate <=> 2-phospho-D-glycerate  (intracellular)
   Genes: lmo4a_2458

17. 2-Phospho-D-glycerate 2,3-phosphomutase, EC 5.4.2.1, 5.4.2.4
   3-phospho-D-glycerate <=> 2-phospho-D-glycerate  (intracellular)
   Genes: lmo4a_0289 or lmo4a_0525 or lmo4a_0571 or lmo4a_0572 or lmo4a_0923 or lmo4a_1297 or lmo4a_2266 or lmo4a_2459

18. ATP:D-fructose-6-phosphate 1-phosphotransferase, EC 2.7.1.11
   H(+) + D-fructofuranose 1,6-bisphosphate(4-) + ADP <=> ATP + beta-D-fructofuranose 6-phosphate(2-)  (intracellular)
   Genes: lmo4a_1627 or lmo4a_0840

19. D-Fructose-1,6-bisphosphate 1-phosphohydrolase, EC 3.1.3.11
   H2O + D-fructofuranose 1,6-bisphosphate(4-) <=> beta-D-fructofuranose 6-phosphate(2-) + phosphate  (intracellular)
   Genes: lmo4a_0840 or lmo4a_1627

20. alpha-D-Glucose 6-phosphate ketol-isomerase, EC 5.3.1.9
   beta-D-fructofuranose 6-phosphate(2-) <=> alpha-D-glucose 6-phosphate(2-)  (intracellular)
   Genes: lmo4a_2370

21. Protein-N(pai)-phosphohistidine:sugar N(pai)-phosphotransferase, EC 2.7.1.69
   2 H(+) + alpha-D-glucose 6-phosphate(2-) + Protein histidine <=> D-glucopyranose + Protein N(pi)-phospho-L-histidine  (intracellular)
   Genes: lmo4a_1033

22. Protein-N(pai)-phosphohistidine:sugar N(pai)-phosphotransferase, EC 2.7.1.69
   2 H(+) + arbutin 6-phosphate + Protein histidine <=> hydroquinone O-beta-D-glucopyranoside + Protein N(pi)-phospho-L-histidine  (intracellular)
   Genes: lmo4a_1033

23. Protein-N(pai)-phosphohistidine:sugar N(pai)-phosphotransferase, EC 2.7.1.69
   2 H(+) + salicin-6-phosphate + Protein histidine <=> salicin + Protein N(pi)-phospho-L-histidine  (intracellular)
   Genes: lmo4a_1033

24. alpha-D-Glucose 1-phosphate 1,6-phosphomutase, EC 5.4.2.10, 5.4.2.2, 5.4.2.5, 5.4.2.6, 5.4.2.8
   alpha-D-glucose 6-phosphate(2-) <=> alpha-D-glucose 1-phosphate(2-)  (intracellular)
   Genes: lmo4a_2477

25. alpha-D-Glucose 6-phosphate ketol-isomerase, EC 5.1.3.15, 5.3.1.9
   alpha-D-glucose 6-phosphate(2-) <=> beta-D-glucose 6-phosphate(2-)  (intracellular)
   Genes: lmo4a_2370

26. D-glucose-6-phosphate aldose-ketose-isomerase, EC 5.3.1.9
   beta-D-fructofuranose 6-phosphate(2-) <=> beta-D-glucose 6-phosphate(2-)  (intracellular)
   Genes: lmo4a_2370

27. ATP:beta-D-glucose 6-phosphotransferase, EC 2.7.1.1, 2.7.1.2
   H(+) + beta-D-glucose 6-phosphate(2-) + ADP <=> beta-D-glucose + ATP  (intracellular)
   Genes: lmo4a_1395

28. D-glucose 1-epimerase, EC 5.1.3.3
   beta-D-glucose <=> alpha-D-glucose  (intracellular)
   Genes: lmo4a_2478

29. ATP:alpha-D-glucose 6-phosphotransferase, EC 2.7.1.1, 2.7.1.2
   H(+) + alpha-D-glucose 6-phosphate(2-) + ADP <=> ATP + alpha-D-glucose  (intracellular)
   Genes: lmo4a_1395

30. alpha-D-Glucose 6-phosphate phosphohydrolase, EC 3.1.3.9
   H2O + alpha-D-glucose 6-phosphate(2-) <=> phosphate + alpha-D-glucose  (intracellular)
   Genes: lmo4a_1395

31. Polyphosphate:D-glucose 6-phosphotransferase, EC 2.7.1.63
   an oligophosphate + alpha-D-glucose <=> an oligophosphate + alpha-D-glucose 6-phosphate(2-)  (intracellular)
   Genes: lmo4a_1395

32. Polyphosphate:D-glucose 6-phosphotransferase, EC 2.7.1.63
   beta-D-glucose + an oligophosphate <=> an oligophosphate + beta-D-glucose 6-phosphate(2-)  (intracellular)
   Genes: lmo4a_1395

33. Arbutin 6-phosphate glucohydrolase, EC 3.2.1.86
   H2O + arbutin 6-phosphate <=> hydroquinone + beta-D-glucose 6-phosphate(2-)  (intracellular)
   Genes: lmo4a_0017 or lmo4a_0285 or lmo4a_0293 or lmo4a_0339 or lmo4a_0536 or lmo4a_0551 or lmo4a_0589 or lmo4a_0933 or lmo4a_2827

34. Salicin 6-phosphate glucohydrolase, EC 3.2.1.86
   H2O + salicin-6-phosphate <=> salicyl alcohol + beta-D-glucose 6-phosphate(2-)  (intracellular)
   Genes: lmo4a_0017 or lmo4a_0285 or lmo4a_0293 or lmo4a_0339 or lmo4a_0536 or lmo4a_0551 or lmo4a_0589 or lmo4a_0933 or lmo4a_2827

35. ADP:D-glucose 6-phosphotransferase, EC 2.7.1.147
   H(+) + AMP + beta-D-glucose 6-phosphate(2-) <=> beta-D-glucose + ADP  (intracellular)
   Genes: lmo4a_1395

36. ADP:D-glucose 6-phosphotransferase, EC 2.7.1.147
   H(+) + AMP + alpha-D-glucose 6-phosphate(2-) <=> ADP + alpha-D-glucose  (intracellular)
   Genes: lmo4a_1395

37. ADP:D-fructose-6-phosphate 1-phosphotransferase, EC 2.7.1.146
   H(+) + AMP + D-fructofuranose 1,6-bisphosphate(4-) <=> ADP + beta-D-fructofuranose 6-phosphate(2-)  (intracellular)
   Genes: lmo4a_0840 or lmo4a_1627

38. ATP:3-phospho-D-glycerate 1-phosphotransferase, EC 2.7.2.3
   3-phosphonato-D-glyceroyl phosphate(4-) + ADP <=> 3-phospho-D-glycerate + ATP  (intracellular)
   Genes: lmo4a_2461

39. Acetate:CoA ligase (AMP-forming), EC 6.2.1.1
   diphosphate(3-) + AMP + acetyl-CoA(4-) <=> CoA + acetate + ATP  (intracellular)
   Genes: lmo4a_2783

40. Acetate:CoA ligase (ADP-forming), EC 6.2.1.13
   CoA + acetate + ATP <=> acetyl-CoA(4-) + ADP + phosphate  (intracellular)
   Genes: lmo4a_2783

Genes: lmo4a_0377, lmo4a_2194, lmo4a_2195, lmo4a_2557, lmo4a_1694, lmo4a_1061, lmo4a_1062, lmo4a_2035, lmo4a_2036, lmo4a_2057, lmo4a_1063, lmo4a_1064, lmo4a_1428, lmo4a_0226, lmo4a_1590, lmo4a_1724, lmo4a_1626, lmo4a_1986, lmo4a_0422, lmo4a_2458, lmo4a_0289, lmo4a_0525, lmo4a_0571, lmo4a_0572, lmo4a_0923, lmo4a_1297, lmo4a_2266, lmo4a_2459, lmo4a_2462, lmo4a_0363, lmo4a_2460, lmo4a_1627, lmo4a_0840, lmo4a_1033, lmo4a_2370, lmo4a_2477, lmo4a_1395, lmo4a_2478, lmo4a_1429, lmo4a_1430, lmo4a_1431, lmo4a_2461, lmo4a_0017, lmo4a_0285, lmo4a_0293, lmo4a_0339, lmo4a_0536, lmo4a_0551, lmo4a_0589, lmo4a_0933, lmo4a_2827, lmo4a_2783, lmo4a_1463, lmo4a_1974, lmo4a_0839

Subsystem: Glycolysis / Gluconeogenesis